Nitrogen metabolism - Pseudomonas alvandae B21-020
KEGG pathway pcas00910
Organism: Pseudomonas alvandae B21-020 (Prokaryotes > Bacteria > other Gammaproteobacteria > Pseudomonas)
The steps and any description are KEGG's general ones. This genome's genes are matched to them by orthology.
Class: Metabolism > Energy metabolism

The biological process of the nitrogen cycle is a complex interplay among different microorganisms catalyzing different reactions, where nitrogen is found in various oxidation states ranging from +5 in nitrate to -3 in ammonia. The core nitrogen cycle involves four reduction pathways and two oxidation pathways. Nitrogen fixation is the process of reducing atmospheric molecular nitrogen to ammonia, a biologically useful reduced form incorporated into amino acids and other vital compounds. The ability of fixing atmospheric nitrogen by the nitrogenase enzyme complex is present in restricted prokaryotes (diazotrophs). The other reduction pathways are assimilatory nitrate reduction and dissimilatory nitrate reduction both for conversion to ammonia, and denitrification. Denitrification is a respiration in which nitrate or nitrite is reduced as a terminal electron acceptor under low oxygen or anoxic conditions, producing gaseous nitrogen compounds (N2, NO and N2O) to the atmosphere. The two oxidation pathways are nitrification and anaerobic ammonium oxidation (anammox). Nitrification is the oxidation of ammonia (NH3) with oxygen into nitrite followed by the oxidation of nitrite into nitrate. The first step is performed by ammonia-oxidizing microorganisms (e.g., Nitrosomonas and Nitrosococcus) and the second step by nitrite-oxidizing microorganisms (e.g., Nitrobacter). Anammox is a biochemical process of oxidizing ammonium (NH4+) into dinitrogen gas (N2) using nitrite as an electron acceptor. It occurs in the anammoxosome, a membrane bound compartment inside the cytoplasm, of anammox bacteria (e.g., Planctomycetes).

## Denitrification, nitrate => nitrogen (module M00529, complete in this genome)
1. Nitrate <=> Nitrite. Nitrite + Acceptor + H2O <=> Nitrate + Reduced acceptor (R00798, EC 1.7.99.-). Catalysed by nitrate reductase / nitrite oxidoreductase, alpha subunit: LOY40_13910; nitrate reductase / nitrite oxidoreductase, beta subunit: narH (LOY40_13915); assimilatory nitrate reductase catalytic subunit: LOY40_19840; nitrate reductase gamma subunit: narI (LOY40_13925).
2. Nitrite => Nitric oxide. Nitric oxide + H2O + Ferricytochrome c <=> Nitrite + Ferrocytochrome c + H+ (R00783, EC 1.7.2.1). Catalysed by nitrite reductase (NO-forming) / hydroxylamine reductase: nirS (LOY40_13775). Alternatively: Nitric oxide + H2O + Oxidized azurin <=> Nitrite + Reduced azurin + H+ (R00785, EC 1.7.2.1). Catalysed by nitrite reductase (NO-forming) / hydroxylamine reductase: nirS.
3. Nitric oxide => Nitrous oxide. 2 Nitric oxide + 2 Ferrocytochrome c + 2 H+ <=> Nitrous oxide + 2 Ferricytochrome c + H2O (R00294, EC 1.7.2.5). Catalysed by nitric oxide reductase subunit C: LOY40_13805; nitric oxide reductase subunit B: LOY40_13810.
4. Nitrous oxide => Nitrogen. Nitrogen + 2 Ferricytochrome c + H2O <=> Nitrous oxide + 2 Ferrocytochrome c + 2 H+ (R02804, EC 1.7.2.4). Catalysed by nitrous-oxide reductase: nosZ (LOY40_13700).

## Assimilatory nitrate reduction, nitrate => ammonia (module M00531, complete in this genome)
1. Nitrate <=> Nitrite. Reaction R00798 (LOY40_13910, narH, LOY40_19840, narI), as in step 1 of module M00529.
2. Nitrite => Ammonia. Ammonia + 3 NAD+ + 2 H2O <=> Nitrite + 3 NADH + 3 H+ (R00787, EC 1.7.1.15, 1.7.1.4). Catalysed by nitrite reductase (NADH) large subunit: nirB (LOY40_15090); nitrite reductase (NADH) small subunit: nirD (LOY40_15085); nitrite reductase [NAD(P)H] small subunit: nirD (LOY40_19835); nitrite reductase [NAD(P)H] large subunit: nirB (LOY40_19830). Alternatively: Ammonia + 3 NADP+ + 2 H2O <=> Nitrite + 3 NADPH + 3 H+ (R00789, EC 1.7.1.4). Catalysed by nitrite reductase [NAD(P)H] small subunit: nirD; nitrite reductase [NAD(P)H] large subunit: nirB.

## Further reactions
* Nitrate => Nitrite. Nitrate + Hydroquinone <=> Nitrite + Quinone + H2O (R09497, EC 1.7.5.1). Catalysed by nitrate reductase / nitrite oxidoreductase, alpha subunit: LOY40_13910; nitrate reductase / nitrite oxidoreductase, beta subunit: narH; nitrate reductase gamma subunit: narI.
* Ammonia => L-Glutamine. ATP + L-Glutamate + Ammonia <=> ADP + Orthophosphate + L-Glutamine (R00253, EC 6.3.1.2). Catalysed by glutamine synthetase: glnA (LOY40_01975), LOY40_06765, LOY40_21545, LOY40_27760, LOY40_27770.
* L-Glutamate <=> Ammonia. L-Glutamate + NAD+ + H2O <=> 2-Oxoglutarate + Ammonia + NADH + H+ (R00243, EC 1.4.1.2). Catalysed by glutamate dehydrogenase: LOY40_12090.
* L-Glutamate <=> Ammonia. L-Glutamate + NADP+ + H2O <=> 2-Oxoglutarate + Ammonia + NADPH + H+ (R00248, EC 1.4.1.13). Catalysed by glutamate synthase (NADPH) large chain: gltB (LOY40_02315); glutamate synthase (NADPH) small chain: LOY40_02320.
* L-Glutamine => L-Glutamate. 2 L-Glutamate + NADP+ <=> L-Glutamine + 2-Oxoglutarate + NADPH + H+ (R00114, EC 1.4.1.13). Catalysed by glutamate synthase (NADPH) large chain: gltB; glutamate synthase (NADPH) small chain: LOY40_02320.
* CO2 => HCO3-. HCO3- + H+ <=> CO2 + H2O (R10092, EC 4.2.1.1). Catalysed by carbonic anhydrase: can (LOY40_24340), LOY40_00530.
* Hydroxylamine => Ammonia. Ammonia + NAD+ + H2O <=> Hydroxylamine + NADH + H+ (R00143, EC 1.7.99.1). Catalysed by nitrite reductase (NO-forming) / hydroxylamine reductase: nirS.
* 2-Nitropropane => Nitrite. Ethylnitronate + Oxygen + Reduced FMN <=> Acetaldehyde + Nitrite + FMN + H2O (R00025, EC 1.13.12.16). Catalysed by nitronate monooxygenase: LOY40_26185, LOY40_11240.
* Nitrile => Ammonia. Nitrile + 2 H2O <=> Carboxylate + Ammonia (R00540, EC 3.5.5.1). Catalysed by nitrilase: LOY40_12795.

## Other genes on the map
* LOY40_13900: NarK/NasA family nitrate transporter [K02575]
* LOY40_13905: NarK family nitrate/nitrite MFS transporter [K02575]
* LOY40_08990: NarK/NasA family nitrate transporter [K02575]

## Modules complete in this genome
* Denitrification, nitrate => nitrogen (M00529)
* Assimilatory nitrate reduction, nitrate => ammonia (M00531)
* Dissimilatory nitrate reduction, nitrate => ammonia (M00530)
